One subsystem of EMBL GEMs Helicobacter hepaticus ATCC 51449, a genome-scale metabolic model of Helicobacter hepaticus ATCC 51449: 6 reactions and 1 gene.
The model file names no subsystems; reactions are grouped by the subsystem or pathway that their identifiers have in BiGG, VMH, KEGG or MetaCyc, so a group may be only a fragment of its pathway.

reaction | equation | compartment | EC | gene rule | PMID
4 hydroxyphenylacetate 3 monooxygenase FADH2 | Flavin adenine dinucleotide reduced + O2 + 4-Hydroxyphenylacetate -> Flavin adenine dinucleotide oxidized + H2O + 3-4-Dihydroxyphenylacetate | cytosol | 1.14.14.9 | - | -
3 4 dihydroxyphenylacetate 2 3 dioxygenase | O2 + 3-4-Dihydroxyphenylacetate -> H+ + 2-Hydroxy-5-carboxymethylmuconate-Semialdehyde | cytosol | 1.13.11.15 | - | -
5 carboxymethyl 2 hydroxymuconate delta isomerase | 5-Carboxymethyl-2-hydroxymuconate -> 5-Carboxy-2-oxohept-3-enedioate | cytosol | 5.3.3.10 | - | -
5 carboxy 2 oxohept 3 enedioate decarboxylation | H+ + 5-Carboxy-2-oxohept-3-enedioate -> CO2 + 2-Hydroxyhepta-2-4-dienedioate | cytosol | - | WP_011116029.1 | -
2hh24dd hydratase | H2O + 2-Hydroxyhepta-2-4-dienedioate -> 4-Hydroxy-2-ketopimelate | cytosol | - | - | -
4h2kpi Lyase | 4-Hydroxy-2-ketopimelate -> Pyruvate + Succinic semialdehyde | cytosol | 4.1.2.52 | - | -

Subsystem: 4 hydroxyphenylacetate catabolism